Organism: Homo sapiens
Category: Metabolite Pathway / Metabolic

## Summary
A triglyceride (TG, triacylglycerol, TAG, or triacylglyceride) is an ester derived from glycerol and three fatty acids. Triglycerides are the main constituents of body fat in humans and other animals, as well as vegetable fat. They are also present in the blood to enable the bidirectional transference of adipose fat and blood glucose from the liver, and are a major component of human skin oils. (Wikipedia) De novo biosynthesis of triglycerides is also known as the phosphatidic acid pathway, and it is mainly associated with the liver and adipose tissue. All membrane-localized enzymes are coloured dark green in the image. First, dihydroxyacetone phosphate (or glycerone phosphate) from glycolysis is used by the cytosolic enzyme glycerol-3-phosphate dehydrogenase [NAD(+)] to synthesize sn-glycerol 3-phosphate. Second, the mitochondrial outer membrane enzyme glycerol-3-phosphate acyltransferase esterifies an acyl-group to the sn-1 position of sn-glycerol 3-phosphate to form 1-acyl-sn-glycerol 3-phosphate (lysophosphatidic acid or LPA). The next three steps are localized to the endoplasmic reticulum membrane. The enzyme 1-acyl-sn-glycerol-3-phosphate acyltransferase converts LPA into phosphatidic acid (1,2-diacyl-sn-glycerol 3-phosphate) by esterifying an acyl-group to the sn-2 position of the glycerol backbone. Next, magnesium-dependent phosphatidate phosphatase catalyzes the conversion of phosphatidic acid into diacylglycerol. Last, the enzyme diacylglycerol O-acyltransferase synthesizes triacylglycerol from diacylglycerol and a fatty acyl-CoA.

## Reactions
1. NADH + Dihydroxyacetone phosphate + Hydrogen Ion => NAD + Glycerol 3-phosphate; enzyme: Glycerol-3-phosphate dehydrogenase [NAD(+)], cytoplasmic (GPD1)
2. Gondoyl-CoA + Glycerol 3-phosphate => Coenzyme A + LPA(20:1(11Z)/0:0); enzyme: Glycerol-3-phosphate acyltransferase 1, mitochondrial (GPAM)
3. LPA(20:1(11Z)/0:0) + Meadoyl-CoA => Coenzyme A + PA(20:1(11Z)/20:3(5Z,8Z,11Z)); enzyme: 1-acyl-sn-glycerol-3-phosphate acyltransferase alpha (AGPAT1)
4. Water + PA(20:1(11Z)/20:3(5Z,8Z,11Z)) => DG(20:1(11Z)/20:3(5Z,8Z,11Z)/0:0) + Phosphate; enzyme: Phosphatidate phosphatase LPIN1 (LPIN1)
5. Nervonoyl-CoA + DG(20:1(11Z)/20:3(5Z,8Z,11Z)/0:0) => Coenzyme A + TG(20:1(11Z)/20:3(5Z,8Z,11Z)/24:1(15Z)); enzyme: Diacylglycerol O-acyltransferase 1 (DGAT1)

## Linked pathways
Glycolysis via Dihydroxyacetone phosphate

## Proteins
Glycerol-3-phosphate acyltransferase 1, mitochondrial (GPAM, Q9HCL2); Glycerol-3-phosphate dehydrogenase [NAD(+)], cytoplasmic (GPD1, P21695); 1-acyl-sn-glycerol-3-phosphate acyltransferase alpha (AGPAT1, Q99943); Diacylglycerol O-acyltransferase 1 (DGAT1, O75907); Phosphatidate phosphatase LPIN1 (LPIN1, Q14693)

## Metabolites
Coenzyme A; DG(20:1(11Z)/20:3(5Z,8Z,11Z)/0:0); Dihydroxyacetone phosphate; Glycerol 3-phosphate; Gondoyl-CoA; Hydrogen Ion; LPA(20:1(11Z)/0:0); Meadoyl-CoA; NAD; NADH; Nervonoyl-CoA; PA(20:1(11Z)/20:3(5Z,8Z,11Z)); Phosphate; TG(20:1(11Z)/20:3(5Z,8Z,11Z)/24:1(15Z)); Water

## References
PMID 18238778, PMID 21873652, PMID 16214399, PMID 8944226, PMID 24549054, PMID 7772607, PMID 14702039, PMID 17974005

Pathway: De Novo Triacylglycerol Biosynthesis TG(20:1(11Z)/20:3(5Z,8Z,11Z)/24:1(15Z)) (SMP0022758, PW023633)